Latilactobacillus_curvatus_ELA214059__testmultiplegenomes.RAST.fbamodel (TheMEMOLab/SalmonMicrobialGenomeAtlas_SMGA): Fatty acid elongation
Organism: Latilactobacillus curvatus
6 reactions and 1 gene.
The model file names no subsystems; reactions are grouped by the subsystem or pathway that their identifiers have in BiGG, VMH, KEGG or MetaCyc, so a group may be only a fragment of its pathway.

1. butanoyl CoA acetyl CoA C butanoyltransferase (rxn00874_c0), EC 2.3.1.16, 2.3.1.9
   Acetyl-CoA + Butyryl-CoA ⇌ CoA + 3-Oxohexanoyl-CoA  (cytosol_0)
   Genes: Latilactobacillus_curvatus_ELA214059__testmultiplegenomes.RAST.CDS.662 or Latilactobacillus_curvatus_ELA214059__testmultiplegenomes.RAST.CDS.662

2. Hexanoyl-CoA:acetyl-CoA C-acyltransferase (rxn03248_c0), EC 2.3.1.16
   Acetyl-CoA + Hexanoyl-CoA ⇌ CoA + 3-Oxooctanoyl-CoA  (cytosol_0)
   Genes: Latilactobacillus_curvatus_ELA214059__testmultiplegenomes.RAST.CDS.662

3. Octanoyl-CoA:acetyl-CoA C-acyltransferase (rxn02680_c0), EC 2.3.1.16
   Acetyl-CoA + Octanoyl-CoA ⇌ CoA + 3-Oxodecanoyl-CoA  (cytosol_0)
   Genes: Latilactobacillus_curvatus_ELA214059__testmultiplegenomes.RAST.CDS.662 or Latilactobacillus_curvatus_ELA214059__testmultiplegenomes.RAST.CDS.662

4. myristoyl-CoA:acetylCoA C-myristoyltransferase (rxn02804_c0), EC 2.3.1.155, 2.3.1.16
   Acetyl-CoA + Myristoyl-CoA ⇌ CoA + 3-Oxopalmitoyl-CoA  (cytosol_0)
   Genes: Latilactobacillus_curvatus_ELA214059__testmultiplegenomes.RAST.CDS.662

5. Decanoyl-CoA:acetyl-CoA C-acyltransferase (rxn03243_c0), EC 2.3.1.16
   Acetyl-CoA + Decanoyl-CoA ⇌ CoA + 3-Oxododecanoyl-CoA  (cytosol_0)
   Genes: Latilactobacillus_curvatus_ELA214059__testmultiplegenomes.RAST.CDS.662 or Latilactobacillus_curvatus_ELA214059__testmultiplegenomes.RAST.CDS.662

6. Lauroyl-CoA:acetyl-CoA C-acyltransferase (rxn06510_c0), EC 2.3.1.16
   Acetyl-CoA + Lauroyl-CoA ⇌ CoA + 3-Oxotetradecanoyl-CoA  (cytosol_0)
   Genes: Latilactobacillus_curvatus_ELA214059__testmultiplegenomes.RAST.CDS.662 or Latilactobacillus_curvatus_ELA214059__testmultiplegenomes.RAST.CDS.662